One subsystem of EMBL GEMs Eubacterium hallii DSM 3353, a genome-scale metabolic model of Eubacterium hallii DSM 3353: 4 reactions and 2 genes.
The model file names no subsystems; reactions are grouped by the subsystem or pathway that their identifiers have in BiGG, VMH, KEGG or MetaCyc, so a group may be only a fragment of its pathway.

1. Ornithine transacetylase, EC 2.3.1.35
   N2-Acetyl-L-ornithine + L-Glutamate ⇌ N-Acetyl-L-glutamate + L Ornithine  (cytosol)

2. Ornithine carbamoyltransferase, EC 2.1.3.3
   Carbamoyl phosphate + L Ornithine ⇌ L-Citrulline + H+ + Phosphate  (cytosol)
   Genes: ygeW

3. O succinylhomoserine lyase  methanethiol, EC 4.2.99.9
   O-Succinyl-L-homoserine + Methanethiol → H+ + L-Methionine + Succinate  (cytosol)

4. 2 keto 4 methylthiobutyrate transamination
   L-Aspartate + 2-keto-4-methylthiobutyrate → L-Methionine + Oxaloacetate  (cytosol)
   Genes: KDJ91_RS04255

Subsystem: Amino acids and related molecules